One subsystem of Path2Models BMID000000140724, a genome-scale metabolic model of Bacillus amyloliquefaciens subsp. plantarum CAU B946: 12 reactions and 8 genes.
The model assigns no subsystems; reactions are grouped by the KEGG pathway of their KEGG reaction, so a group may be only a fragment of its pathway. Arrows are two-way because the pipeline did not curate directions.

reaction | equation | compartment | EC | gene rule | PMID
6-phospho-D-gluconate:NADP+ 2-oxidoreductase (decarboxylating) | CO(2) + D-ribulose 5-phosphate(2-) + NADPH <=> 6-phosphonatooxy-D-gluconate + NADP(+) | intracellular | 1.1.1.-, 1.1.1.44 | BACAU_2230 | -
D-glucose-6-phosphate:NADP+ 1-oxidoreductase | H(+) + 6-O-phosphono-D-glucono-1,5-lactone + NADPH <=> NADP(+) + beta-D-glucose 6-phosphate(2-) | intracellular | 1.1.1.49 | BACAU_2229 | -
Isocitrate:NADP+ oxidoreductase (decarboxylating) | CO(2) + 2-oxoglutarate + NADPH <=> NADP(+) + isocitrate(3-) | intracellular | 1.1.1.42 | BACAU_2634 | -
S-adenosylmethioninamine:spermidine 3-aminopropyltransferase | H(+) + 5'-S-methyl-5'-thioadenosine + spermine(4+) <=> spermidine(3+) + S-adenosylmethioninaminium | intracellular | 2.5.1.16, 2.5.1.22 | BACAU_3491 | -
S-adenosylmethioninamine:putrescine 3-aminopropyltransferase | H(+) + spermidine(3+) + 5'-S-methyl-5'-thioadenosine <=> putrescine + S-adenosylmethioninaminium | intracellular | 2.5.1.16 | BACAU_3491 | -
S-adenosylmethioninamine:cadaverine 3-aminopropyltransferase | H(+) + 5'-S-methyl-5'-thioadenosine + aminopropylcadaverine <=> S-adenosylmethioninaminium + cadaverine | intracellular | 2.5.1.16 | BACAU_3491 | -
(5-Glutamyl)-peptide:amino-acid 5-glutamyltransferase | H2O + R-S-Glutathione <=> H(+) + R-S-Cysteinylglycine + L-glutamate | intracellular | 2.3.2.2 | BACAU_1859 or BACAU_3356 | -
R04951 | H2O + R-S-Cysteinylglycine <=> S-alkyl-L-cysteine + glycine | intracellular | 3.4.11.1, 3.4.11.2, 3.4.11.23, 3.4.13.- | BACAU_2938 | -
L-cysteinylglycine dipeptidase | H2O + L-cysteinylglycine <=> glycine + L-cysteine zwitterion | intracellular | 3.4.11.1, 3.4.11.2, 3.4.11.23, 3.4.13.-, 3.4.13.18, 3.4.13.3 | BACAU_2938 | -
glutathione gamma-glutamylaminopeptidase | H2O + glutathione <=> L-cysteinylglycine + L-glutamate | intracellular | 2.3.2.2, 3.4.11.4, 3.4.19.13 | BACAU_1859 or BACAU_3356 | -
glutathione:L-amino-acid 5-glutamyltransferase | H(+) + an L-amino acid + glutathione <=> 5-L-glutamyl amino acid + L-cysteinylglycine | intracellular | 2.3.2.2 | BACAU_1859 or BACAU_3356 | -
glutathione:hydrogen-peroxide oxidoreductase | hydrogen peroxide + 2 glutathione <=> glutathione disulfide(2-) + 2 H2O | intracellular | 1.11.1.9 | BACAU_2010 | -

Genes: BACAU_2230, BACAU_2229, BACAU_3491, BACAU_1859, BACAU_3356, BACAU_2010, BACAU_2634, BACAU_2938

Subsystem: Glutathione metabolism